Cysteine and methionine metabolism in Methanococcus vannielii (strain SB / ATCC 35089 / DSM 1224)
Subsystem of Path2Models BMID000000140607, a genome-scale metabolic model of Methanococcus vannielii (strain SB / ATCC 35089 / DSM 1224). It holds 32 reactions and 35 genes.
The model assigns no subsystems; reactions are grouped by the KEGG pathway of their KEGG reaction, so a group may be only a fragment of its pathway. Arrows are two-way because the pipeline did not curate directions.

- ATP + L-aspartate(1-) <-> 4-phosphonato-L-aspartic acid(2-) + ADP in the intracellular. ATP:L-aspartate 4-phosphotransferase (EC 2.7.2.4), encoded by MEVAN_RS01780 or MetaCyc_GI04_721_MONOMER or MetaCyc_GI04_966_MONOMER or MetaCyc_GI04_350_MONOMER.
- H(+) + 4-phosphonato-L-aspartic acid(2-) + NADPH <-> L-aspartate 4-semialdehyde + NADP(+) + phosphate in the intracellular. L-Aspartate-4-semialdehyde:NADP+ oxidoreductase (phosphorylating) (EC 1.2.1.11), encoded by asd or MetaCyc_GI04_713_MONOMER.
- H(+) + NADH(2-) + L-aspartate 4-semialdehyde <-> L-homoserine zwitterion + NAD(+) in the intracellular. L-Homoserine:NAD+ oxidoreductase (EC 1.1.1.3), encoded by MEVAN_RS05135.
- H(+) + L-aspartate 4-semialdehyde + NADPH <-> L-homoserine zwitterion + NADP(+) in the intracellular. L-homoserine:NADP+ oxidoreductase (EC 1.1.1.3), encoded by MEVAN_RS05135 or MetaCyc_GI04_1026_MONOMER.
- CoA + O-acetyl-L-homoserine zwitterion <-> acetyl-CoA(4-) + L-homoserine zwitterion in the intracellular. Acetyl-CoA:L-homoserine O-acetyltransferase (EC 2.3.1.31), encoded by metX or MetaCyc_GI04_175_MONOMER.
- CoA + O-acetyl-L-serine zwitterion <-> acetyl-CoA(4-) + L-serine in the intracellular. acetyl-CoA:L-serine O-acetyltransferase (EC 2.3.1.30), encoded by cysE or MetaCyc_GI04_180_MONOMER.
- H2O + L-cystathionine dizwitterion <-> homocysteine zwitterion + L-serine in the intracellular. L-serine hydro-lyase (adding homocysteine; L-cystathionine-forming) (EC 4.2.1.22), encoded by MetaCyc_GI04_181_MONOMER.
- homocysteine zwitterion + 5-methyltetrahydropteroyltri-L-glutamate(4-) <-> tetrahydropteroyltri-L-glutamate(4-) + L-methionine zwitterion in the intracellular. 5-Methyltetrahydropteroyltri-L-glutamate:L-homocysteine S-methyltransferase (EC 2.1.1.14), encoded by MEVAN_RS07175 or MetaCyc_GI04_1437_MONOMER.
- H2O + ATP + L-methionine zwitterion <-> diphosphate(3-) + S-adenosyl-L-methionine + phosphate in the intracellular. ATP:L-methionine S-adenosyltransferase (EC 2.5.1.6), encoded by MEVAN_RS04810 or MetaCyc_GI04_961_MONOMER.
- H(+) + S-adenosyl-L-methionine <-> CO(2) + S-adenosylmethioninaminium in the intracellular. S-adenosyl-L-methionine carboxy-lyase [(5-deoxy-5-adenosyl)(3-aminopropyl)methylsulfonium-forming] (EC 4.1.1.50), encoded by speD or MetaCyc_GI04_911_MONOMER.
- H(+) + spermidine(3+) + 5'-S-methyl-5'-thioadenosine <-> putrescine + S-adenosylmethioninaminium in the intracellular. S-adenosylmethioninamine:putrescine 3-aminopropyltransferase (EC 2.5.1.16), encoded by speE or MetaCyc_GI04_912_MONOMER.
- H(+) + 5'-S-methyl-5'-thioadenosine + spermine(4+) <-> spermidine(3+) + S-adenosylmethioninaminium in the intracellular. S-adenosylmethioninamine:spermidine 3-aminopropyltransferase (EC 2.5.1.16, 2.5.1.22), encoded by speE.
- H(+) + a DNA 5-methylcytosine + S-adenosyl-L-homocysteine <-> DNA-Cytosines + S-adenosyl-L-methionine in the intracellular. S-Adenosyl-L-methionine:DNA (cytosine-5-)-methyltransferase (EC 2.1.1.37), encoded by dcm or MetaCyc_GI04_1684_MONOMER.
- H(+) + S-adenosyl-L-homocysteine + L-methionine zwitterion <-> homocysteine zwitterion + S-adenosyl-L-methionine in the intracellular. S-Adenosyl-L-methionine:L-homocysteine S-methyltransferase (EC 2.1.1.-, 2.1.1.10), encoded by MEVAN_RS07175.
- S-adenosyl-L-homocysteine + H2O <-> homocysteine zwitterion + adenosine in the intracellular. S-Adenosyl-L-homocysteine hydrolase (EC 3.3.1.1), encoded by MEVAN_RS01100 or MetaCyc_GI04_216_MONOMER.
- O-acetyl-L-homoserine zwitterion + hydrogen sulfide <-> homocysteine zwitterion + acetate in the intracellular. O-acetyl-L-homoserine:hydrogen sulfide S-(3-amino-3-carboxypropyl)transferase (EC 2.5.1.49, 4.2.99.10, 4.2.99.8), encoded by MEVAN_RS00890 or MetaCyc_GI04_1437_MONOMER or MetaCyc_GI04_174_MONOMER.
- acetate + L-cysteine zwitterion <-> O-acetyl-L-serine zwitterion + hydrogen sulfide in the intracellular. O3-acetyl-L-serine:hydrogen-sulfide 2-amino-2-carboxyethyltransferase (EC 2.5.1.47, 2.5.1.49, 2.5.1.65, 4.2.99.8), encoded by cysK or MetaCyc_GI04_181_MONOMER.
- H(+) + S-sulfo-L-cysteine + acetate <-> trioxidosulfanidosulfate(1-) + O-acetyl-L-serine zwitterion in the intracellular. O3-Acetyl-L-serine acetate-lyase (adding hydrogen sulfide) (EC 2.5.1.47, 2.5.1.48), encoded by MetaCyc_GI04_181_MONOMER.
- H(+) + thioredoxin + trioxidosulfanidosulfate(1-) + O-acetyl-L-homoserine zwitterion <-> homocysteine zwitterion + thioredoxin disulfide + acetate + HSO(3)(-) in the intracellular. O-acetyl-L-homoserine acetate-lyase (L-homocysteine forming) (EC 2.5.1.49), encoded by MEVAN_RS00890.
- L-methionine zwitterion + (6S)-5,6,7,8-tetrahydrofolate <-> homocysteine zwitterion + 5-methyltetrahydrofolate(2-) in the intracellular. 5-Methyltetrahydrofolate:L-homocysteine S-methyltransferase (EC 2.1.1.13, 2.1.1.14), encoded by MEVAN_RS07175 or MetaCyc_GI04_1437_MONOMER.
- homocysteine zwitterion + betaine <-> N,N-dimethylglycine zwitterion + L-methionine zwitterion in the intracellular. Trimethylaminoacetate:L-homosysteine S-methyltransferase (EC 2.1.1.5), encoded by MEVAN_RS07175.
- homocysteine zwitterion + (S)-4,5-dihydroxypentane-2,3-dione <-> S-(5-deoxy-D-ribos-5-yl)-L-homocysteine zwitterion in the intracellular. S-(5-deoxy-D-ribos-5-yl)-L-homocysteine homocysteine-lyase [(4S)-4,5-dihydroxypentan-2,3-dione-forming] (EC 4.4.1.21), no gene assigned.
- adenine + S-(5-deoxy-D-ribos-5-yl)-L-homocysteine zwitterion <-> S-adenosyl-L-homocysteine + H2O in the intracellular. S-Adenosyl-L-homocysteine homocysteinylribohydrolase (EC 3.2.2.9), no gene assigned.
- H(+) + 3-sulfonatopyruvate(2-) + NADPH <-> NADP(+) + (R)-3-sulfolactate in the intracellular. (R)-2-hydroxyacid:NADP+ oxidoreductase (EC 1.1.1.-, 1.1.1.272, 1.1.1.338), encoded by comC.
- H(+) + NADH(2-) + 3-sulfonatopyruvate(2-) <-> (R)-3-sulfolactate + NAD(+) in the intracellular. (R)-2-hydroxyacid:NAD+ oxidoreductase (EC 1.1.1.-, 1.1.1.272, 1.1.1.337), encoded by comC or MetaCyc_GI04_460_MONOMER.
- S-methyl-5-thio-alpha-D-ribose 1-phosphate(2-) <-> S-methyl-5-thio-D-ribulose 1-phosphate(2-) in the intracellular. 5-Methylthio-5-deoxy-D-ribose-1-phosphate ketol-isomerase (EC 5.3.1.23), encoded by mtnA or MetaCyc_GI04_943_MONOMER.
- adenine + S-methyl-5-thio-alpha-D-ribose 1-phosphate(2-) <-> 5'-S-methyl-5'-thioadenosine + phosphate in the intracellular. S-methyl-5'-thioadenosine:phosphate S-methyl-5-thio-alpha-D-ribosyl-transferase (EC 2.4.2.28), encoded by MEVAN_RS06110.
- 2-oxoglutarate + L-cysteate(1-) <-> 3-sulfonatopyruvate(2-) + L-glutamate in the intracellular. L-cysteate:2-oxoglutarate aminotransferase (EC 2.6.1.1), encoded by MEVAN_RS02030 or MetaCyc_GI04_853_MONOMER.
- 2-oxoglutarate + 3-sulfino-L-alanine <-> 3-sulfinyl-pyruvate + L-glutamate in the intracellular. 3-sulfino-L-alanine:2-oxoglutarate aminotransferase (EC 2.6.1.-, 2.6.1.1), encoded by MEVAN_RS02030.
- 2-oxoglutarate + L-cysteine zwitterion <-> 3-mercaptopyruvate + L-glutamate in the intracellular. L-Cysteine:2-oxoglutarate aminotransferase (EC 2.6.1.1, 2.6.1.3), encoded by MEVAN_RS02030.
- 2-oxoglutarate + L-cysteine zwitterion <-> 3-mercaptopyruvate + glutamate(1-) in the intracellular. L-cysteine:2-oxoglutarate aminotransferase (EC 2.6.1.1), encoded by MEVAN_RS02030.
- H2O + L-cystathionine dizwitterion <-> NH4(+) + 2-oxobutanoate + L-cysteine zwitterion in the intracellular. L-cystathionine cysteine-lyase (deaminating; 2-oxobutanoate-forming) (EC 4.4.1.1), encoded by MetaCyc_GI04_181_MONOMER.